Starch and sucrose metabolism in Enterococcus faecium E1623
Subsystem of AGORA2 Enterococcus faecium E1623, a genome-scale metabolic model of Enterococcus faecium E1623, version 2.01. It holds 9 reactions and 10 genes.

reaction | equation | compartment | EC | gene rule | PMID
1,4-beta-D-Glucan glucohydrolase | cellobiose + H2O → 2 D-glucose | cytosol | 3.2.1.21 | OIO_RS11810 or OIO_RS06360 or OIO_RS14765 or OIO_RS14115 | -
beta-glucosidase (methyl-alpha-D-glucoside) | H2O + alpha-Methyl-D-glucoside ⇌ D-glucose + methanol | cytosol | 3.2.1.21 | OIO_RS14115 or OIO_RS14765 or OIO_RS11810 or OIO_RS06360 | -
beta-glucosidase | H2O + beta-Methylglucoside ⇌ D-glucose + methanol | cytosol | 3.2.1.21 | OIO_RS14765 or OIO_RS11810 or OIO_RS06360 or OIO_RS14115 | -
Maltose phosphorylase | Maltose + phosphate ⇌ beta D-Glucose 1-phosphate + D-glucose | cytosol | 2.4.1.8 | (OIO_RS12210 or OIO_RS18040) and (OIO_RS18040 or OIO_RS12210) | -
alpha,alpha-Trehalose:orthophosphate beta-D-glucosyltransferase | phosphate + Trehalose ⇌ beta D-Glucose 1-phosphate + D-glucose | cytosol | 2.4.1.64 | (OIO_RS12210 or OIO_RS18040) and (OIO_RS18040 or OIO_RS12210) | -
Alpha-Glucosidase | H2O + Maltose → 2 D-glucose | cytosol | 3.2.1.20 | OIO_RS10130 | -
maltose-6-phosphate hydrolase | H2O + Maltose 6-phosphate → D-Glucose 6-phosphate + D-glucose | cytosol | 3.2.1.122 | OIO_RS14395 | -
maltose O-acetyltransferase | Acetyl-CoA + Maltose ⇌ Acetyl-maltose + CoA | cytosol | 2.3.1.79 | OIO_RS11260 | -
trehalose-6-phosphate hydrolase | H2O + alpha,alpha-Trehalose 6-phosphate → D-Glucose 6-phosphate + D-glucose | cytosol | 3.2.1.93 | OIO_RS12400 | -

Genes: OIO_RS11810, OIO_RS06360, OIO_RS14765, OIO_RS14115, OIO_RS10130, OIO_RS14395, OIO_RS11260, OIO_RS12210, OIO_RS18040, OIO_RS12400